Model Exported from COBRA Toolbox (LucianaMartins26/DielModels): Citrate cycle (TCA cycle)
Organism: Arabidopsis thaliana
22 reactions and 33 genes.

1. malate dehydrogenase, cytosolic, putative, EC 1.1.1.37
   (S)-Malate_c Day + NAD+ Day ⇌ H+_c Day + NADH Day + Oxaloacetate_c Day  (unknownCompartment3 Day)
   Genes: c-NAD-MDH1 or mMDH1 or PMDH1 or mMDH2 or MDH or PMDH2 or c-NAD-MDH2 or c-NAD-MDH3 or AT5G58330

2. phosphoenolpyruvate carboxykinase [ATP], putative / PEP carboxykinase, putative / PEPCK, putative, EC 4.1.1.49
   ATP_c Day + Oxaloacetate_c Day → ADP_c Day + CO2_c Day + Phosphoenolpyruvate_c Day  (unknownCompartment3 Day)
   Genes: PCK1 or PCK2

3. malate dehydrogenase [NAD], mitochondrial, EC 1.1.1.37
   (S)-Malate_m Day + NAD+ Day ⇌ H+_m Day + NADH Day + Oxaloacetate_m Day  (unknownCompartment5 Day)
   Genes: c-NAD-MDH1 or mMDH1 or PMDH1 or mMDH2 or MDH or PMDH2 or c-NAD-MDH2 or c-NAD-MDH3 or AT5G58330

4. isocitrate dehydrogenase subunit 2 / NAD+ isocitrate dehydrogenase subunit 2, mitochondrial, EC 1.1.1.286
   Isocitrate Day + NAD+ Day ⇌ 2-Oxoglutarate_m Day + CO2_m Day + H+_m Day + NADH Day  (unknownCompartment5 Day)

5. 2-oxoglutarate dehydrogenase E1 component, putative / oxoglutarate decarboxylase, putative / alpha-ketoglutaric dehydrogenase, putative, EC 1.2.4.2
   2-Oxoglutarate_m Day + Thiamin diphosphate_m Day → 3-Carboxy-1-hydroxypropyl-ThPP Day + CO2_m Day  (unknownCompartment5 Day)
   Genes: AT3G55410 or AT5G65750

6. 2-oxoglutarate dehydrogenase E1 component, putative / oxoglutarate decarboxylase, putative / alpha-ketoglutaric dehydrogenase, putative, EC 1.2.4.2
   3-Carboxy-1-hydroxypropyl-ThPP Day + Enzyme N6-(lipoyl)lysine Day → Thiamin diphosphate_m Day + [Dihydrolipoyllysine-residue succinyltransferase]S-succinyldihydrolipoyllysine Day  (unknownCompartment5 Day)
   Genes: AT3G55410 or AT5G65750

7. 2-oxoacid dehydrogenase family protein, EC 2.3.1.61
   Succinyl-CoA Day ⇌ CoA_m Day + [Dihydrolipoyllysine-residue succinyltransferase]S-succinyldihydrolipoyllysine Day  (unknownCompartment5 Day)
   Genes: AT4G26910 or AT5G55070

8. succinyl-CoA synthetase, EC 6.2.1.5
   ATP_m Day + CoA_m Day + Succinate_m Day ⇌ ADP_m Day + Orthophosphate_m Day + Succinyl-CoA Day  (unknownCompartment5 Day)
   Genes: AT2G20420 or AT5G08300 or AT5G23250

9. 2-oxoglutarate synthase, EC 1.2.7.3
   CO2_m Day + Reduced ferredoxin Day + Succinyl-CoA Day → 2-Oxoglutarate_m Day + CoA_m Day + Oxidized ferredoxin Day  (unknownCompartment5 Day)

10. citrate synthase, mitochondrial, putative, EC 2.3.3.3
   Acetyl-CoA Day + H2O_m Day + Oxaloacetate_m Day → Citrate_m Day + CoA_m Day  (unknownCompartment5 Day)

11. aconitate hydratase, cytoplasmic, putative / citrate hydro-lyase/aconitase, putative, EC 4.2.1.3
   Citrate_m Day ⇌ Isocitrate Day  (unknownCompartment5 Day)
   Genes: ACO3 or ACO2 or ACO1

12. malate dehydrogenase, glyoxysomal, putative, EC 1.1.1.37
   (S)-Malate_x Day + NAD+_x Day ⇌ H+_x Day + NADH_x Day + Oxaloacetate_x Day  (unknownCompartment8 Day)
   Genes: c-NAD-MDH1 or mMDH1 or PMDH1 or mMDH2 or MDH or PMDH2 or c-NAD-MDH2 or c-NAD-MDH3 or AT5G58330

13. citrate synthase, glyoxysomal, putative, EC 2.3.3.3
   Acetyl-CoA Day + H2O_x Day + Oxaloacetate_x Day → Citrate_x Day + CoA_x Day  (unknownCompartment8 Day)

14. aconitate hydratase, cytoplasmic, putative / citrate hydro-lyase/aconitase, putative, EC 4.2.1.4
   Citrate_x Day ⇌ H2O_x Day + cis-Aconitate Day  (unknownCompartment8 Day)

15. aconitate hydratase, cytoplasmic, putative / citrate hydro-lyase/aconitase, putative, EC 4.2.1.3
   H2O_x Day + cis-Aconitate Day ⇌ Isocitrate_x Day  (unknownCompartment8 Day)
   Genes: ACO3 or ACO2 or ACO1

16. malate dehydrogenase [NAD], chloroplast (MDH), EC 1.1.1.37
   (S)-Malate_p Day + NAD+ Day ⇌ H+_p Day + NADH Day + Oxaloacetate_p Day  (unknownCompartment6 Day)
   Genes: c-NAD-MDH1 or mMDH1 or PMDH1 or mMDH2 or MDH or PMDH2 or c-NAD-MDH2 or c-NAD-MDH3 or AT5G58330

17. ATP-citrate synthase, putative / ATP-citrate (pro-S-)-lyase, putative / citrate cleavage enzyme, putative, EC 2.3.3.8
   ATP_c Day + Citrate_c Day + CoA_c Day → ADP_c Day + Acetyl-CoA Day + Orthophosphate_c Day + Oxaloacetate_c Day  (unknownCompartment3 Day)
   Genes: ACLA-3 or ACLA-1 or ACLA-2 or ACLB-1 or ACLB-2

18. fumarate hydratase, putative / fumarase, putative, EC 4.2.1.2
   (S)-Malate_m Day ⇌ Fumarate Day + H2O_m Day  (unknownCompartment5 Day)
   Genes: FUM1 or FUM2

19. succinate dehydrogenase, EC 1.3.99.1
   FAD Day + Succinate_m Day ⇌ FADH2 Day + Fumarate Day  (unknownCompartment5 Day)

20. aconitate hydratase, cytoplasmic / citrate hydro-lyase / aconitase (ACO), EC 4.2.1.3
   Citrate_c Day ⇌ Isocitrate_c Day  (unknownCompartment3 Day)
   Genes: ACO3 or ACO2 or ACO1

21. succinate dehydrogenase [ubiquinone] flavoprotein subunit, mitochondrial, putative / flavoprotein subunit of complex II, putative, EC 1.3.5.1
   Succinate Day + Ubiquinone Day ⇌ Fumarate Day + Ubiquinol Day  (unknownCompartment6 Day)
   Genes: SDH1-2 or SDH2-1 or SDH2-2 or SDH2-3 or SDH1-1

22. succinate dehydrogenase, EC 1.3.99.1
   FAD Day + Succinate_c Day ⇌ FADH2 Day + Fumarate Day  (unknownCompartment3 Day)